A KEGG organism pathway
Organism: Treponema pallidum subsp. pallidum SS14 (Prokaryotes > Bacteria > Spirochaetota > Treponema)
The steps and any description are KEGG's general ones. This genome's genes are matched to them by orthology.

[Reaction sequence 1 (genes listed for only part of it)]
1) D-Fructose 6-phosphate => D-Glucosamine 6-phosphate. L-Glutamine + D-Fructose 6-phosphate <=> L-Glutamate + D-Glucosamine 6-phosphate (R00768, EC 2.6.1.16). Catalysed by glutamine---fructose-6-phosphate transaminase (isomerizing): glmS (TPASS_0861).
2) D-Glucosamine 6-phosphate <=> alpha-D-Glucosamine 1-phosphate. Reaction R02060. No gene is listed for this step.
3) alpha-D-Glucosamine 1-phosphate => N-Acetyl-alpha-D-glucosamine 1-phosphate. Reaction R05332. No gene is listed for this step.
4) N-Acetyl-alpha-D-glucosamine 1-phosphate => UDP-N-acetyl-alpha-D-glucosamine. Reaction R00416. No gene is listed for this step.
5) UDP-N-acetyl-alpha-D-glucosamine => UDP-N-acetyl-3-(1-carboxyvinyl)-D-glucosamine. Phosphoenolpyruvate + UDP-N-acetyl-alpha-D-glucosamine <=> UDP-N-acetyl-3-(1-carboxyvinyl)-D-glucosamine + Orthophosphate (R00660, EC 2.5.1.7). Catalysed by UDP-N-acetylglucosamine 1-carboxyvinyltransferase: murA (TPASS_0029).
6) UDP-N-acetyl-3-(1-carboxyvinyl)-D-glucosamine => UDP-N-acetylmuramate. UDP-N-acetylmuramate + NAD+ <=> UDP-N-acetyl-3-(1-carboxyvinyl)-D-glucosamine + NADH + H+ (R03191, EC 1.3.1.98). Catalysed by UDP-N-acetylmuramate dehydrogenase: murB (TPASS_0090). Alternatively: UDP-N-acetylmuramate + NADP+ <=> UDP-N-acetyl-3-(1-carboxyvinyl)-D-glucosamine + NADPH + H+ (R03192, EC 1.3.1.98). Catalysed by UDP-N-acetylmuramate dehydrogenase: murB.

[Reaction sequence 2 (genes listed for only part of it)]
1) alpha-D-Glucose => alpha-D-Glucose 6-phosphate. ATP + alpha-D-Glucose <=> ADP + alpha-D-Glucose 6-phosphate (R01786, EC 2.7.1.1). Catalysed by hexokinase: hxk (TPASS_0505).
2) alpha-D-Glucose 6-phosphate <=> D-Glucose 1-phosphate. D-Glucose 1-phosphate <=> alpha-D-Glucose 6-phosphate (R00959, EC 5.4.2.2). Catalysed by phosphoglucomutase: manB (TPASS_0642).
3) D-Glucose 1-phosphate <=> UDP-glucose. Reaction R00289. No gene is listed for this step.

[Further reactions]
D-Mannose => D-Mannose 6-phosphate. ATP + D-Mannose <=> ADP + D-Mannose 6-phosphate (R01326, EC 2.7.1.1). Catalysed by hexokinase: hxk.
alpha-D-Galactose => alpha-D-Galactose 1-phosphate. ATP + alpha-D-Galactose <=> ADP + alpha-D-Galactose 1-phosphate (R01092, EC 2.7.1.6). Catalysed by galactokinase: TPASS_0418.
D-Glucosamine => D-Glucosamine 6-phosphate. ATP + D-Glucosamine <=> ADP + D-Glucosamine 6-phosphate (R01961, EC 2.7.1.1). Catalysed by hexokinase: hxk.
alpha-D-Glucose 6-phosphate <=> beta-D-Fructose 6-phosphate (R02740, EC 5.3.1.9). Catalysed by glucose-6-phosphate isomerase: gpi (TPASS_0475).
alpha-D-Glucose 6-phosphate <=> D-Fructose 6-phosphate (R13199, EC 5.3.1.9). Catalysed by glucose-6-phosphate isomerase: gpi.
D-Fructose => D-Fructose 6-phosphate. ATP + D-Fructose <=> ADP + D-Fructose 6-phosphate (R00760, EC 2.7.1.1). Catalysed by hexokinase: hxk.

The pathway described above: Amino sugar and nucleotide sugar metabolism - Treponema pallidum subsp. pallidum SS14
KEGG pathway tpp00520
Class: Metabolism > Glycan biosynthesis and metabolism
